KBase model GCF_000013885.1: D-Alanine metabolism
Organism: Nitrobacter hamburgensis X14
3 reactions and 2 genes.
The model file names no subsystems; reactions are grouped by the subsystem or pathway that their identifiers have in BiGG, VMH, KEGG or MetaCyc, so a group may be only a fragment of its pathway.

1. alanine racemase (rxn00283_c0), EC 5.1.1.1
   L-Alanine <-> D-Alanine  (cytosol)
   Genes: NHAM_RS11670
   KEGG R00401

2. D-Alanine:2-oxoglutarate aminotransferase (rxn00849_c0), EC 2.6.1.21
   2-Oxoglutarate + D-Alanine <-> Pyruvate + D-Glutamate  (cytosol)
   Genes: NHAM_RS09415
   KEGG R01148

3. D-AlanineD-Alanine ligase (ADP-forming) (rxn00851_c0), EC 6.3.2.4
   ATP + 2 D-Alanine -> ADP + Phosphate + H+ + Ala-Ala  (cytosol)
   KEGG R01150

Genes: NHAM_RS09415, NHAM_RS11670